One subsystem of AGORA2 Escherichia coli P0302293 2, a genome-scale metabolic model of Escherichia coli P0302293 2, version 2.01: 20 reactions and 11 genes.

1. adenosylcobinamide-phosphate synthase, EC 6.3.1.10
   adenosyl-cobyric acid + 1-Aminopropan-2-ol + ATP → Adenosyl cobinamide + ADP + H+ + phosphate  (cytosol)
   Genes: 1116073.3.1186.peg

2. Adenosyl cobinamide kinase, EC 2.7.1.156
   Adenosyl cobinamide + ATP → Adenosyl cobinamide phosphate + ADP + H+  (cytosol)
   Genes: ECP03022932_RS13290

3. Adenosyl cobinamide phosphate guanyltransferase, EC 2.7.1.156
   Adenosyl cobinamide phosphate + GTP + H+ → Adenosine-GDP-cobinamide + Diphosphate  (cytosol)
   Genes: 1116073.3.2268_35.peg

4. Adenosylcobalamin 5-phosphate synthase, EC 3.1.3.73
   Adenosine-GDP-cobinamide + N1-(alpha-D-ribosyl)-5,6-dimethylbenzimidazole → Adenosylcobalamin + GMP + H+  (cytosol)
   Genes: 1116073.3.2267_37.peg

5. cob(I)alamin adenosyltransferase, EC 2.5.1.17
   ATP + Cob(I)alamin + H+ ⇌ Adenosylcobalamin + triphosphate(5-)  (cytosol)

6. Cobinamide adenyltransferase, EC 2.5.1.17
   ATP + Cobinamide + H+ ⇌ Adenosyl cobinamide + triphosphate(5-)  (cytosol)
   Genes: ECP03022932_RS17270

7. Adenosyl cobinamide kinase (GTP), EC 2.7.1.156
   Adenosyl cobinamide + GTP → Adenosyl cobinamide phosphate + GDP + H+  (cytosol)
   Genes: ECP03022932_RS13290

8. adenosylcobinamide-phosphate synthase, EC 6.3.1.10
   adenosyl-cobyric acid + D-1-Aminopropan-2-ol O-phosphate + ATP → Adenosyl cobinamide phosphate + ADP + H+ + phosphate  (cytosol)
   Genes: 1116073.3.1186.peg

9. precorrin-4 C11-methyltransferase, EC 2.1.1.133
   S-Adenosyl-L-methionine + cobalt-precorrin 4 → S-Adenosyl-L-homocysteine + cobalt-precorrin 5 + H+  (cytosol)

10. S adenosyl L methionine precorrin 1 C methyltransferase
   S-Adenosyl-L-methionine + Precorrin 1 ⇌ S-Adenosyl-L-homocysteine + dihydrosirohydrochlorin  (cytosol)
   Genes: ECP03022932_RS06315

11. S adenosyl L methionine uroporphyrinogen III C methyltransferase
   S-Adenosyl-L-methionine + Uroporphyrinogen III ⇌ S-Adenosyl-L-homocysteine + H+ + Precorrin 1  (cytosol)
   Genes: ECP03022932_RS06315

12. sirohydrochlorin dehydrogenase (NAD), EC 1.3.1.76, 2.1.1.107
   dihydrosirohydrochlorin + NAD+ → H+ + NADH + sirohydrochlorin  (cytosol)
   Genes: 1116073.3.3783_1.peg or 1116073.3.3783_1.peg

13. sirohydrochlorin ferrochelatase, EC 2.1.1.107, 1.3.1.76, 4.99.1.4
   Fe2+ + sirohydrochlorin → 3 H+ + Siroheme  (cytosol)
   Genes: ECP03022932_RS06315

14. precorrin-5 C1-methyltransferase, EC 2.1.1.-
   S-Adenosyl-L-methionine + cobalt-precorrin 5 + H2O → Acetaldehyde + S-Adenosyl-L-homocysteine + cobalt-precorrin 6 + H+  (cytosol)

15. Oxygen Independent coproporphyrinogen-III oxidase, EC 1.3.99.22
   2 S-Adenosyl-L-methionine + Coproporphyrinogen III → 2 CO2 + 2 5-Deoxyadenosine + 2 L-methionine + Protoporphyrinogen IX  (cytosol)
   Genes: ECP03022932_RS03600

16. protoporphyrinogen oxidase (anaerobic), EC 1.3.3.4
   3 Fumarate + Protoporphyrinogen IX → Protoporphyrin + 3 Succinate  (cytosol)
   Genes: ECP03022932_RS03685

17. cob(II)yrinic acid a,c-diamide reductase, EC 1.16.8.1
   2 Cob(II)yrinate a,c diamide + NADH → 2 Cob(I)yrinate a,c diamide + H+ + NAD+  (cytosol)

18. cob(I)yrinic acid a,c-diamide adenosyltransferase, EC 2.5.1.17
   ATP + Cob(I)yrinate a,c diamide + H+ → Adenosyl cobyrinate diamide + triphosphate(5-)  (cytosol)
   Genes: 1116073.3.1390_31.peg

19. L threonine kinase, EC 2.7.1.177
   ATP + L-threonine → ADP + H+ + L-Threonine O-3-phosphate  (cytosol)

20. alpha-ribazole 5-phosphate phosphatase, EC 3.1.3.-
   N1-(5-Phospho-alpha-D-ribosyl)-5,6-dimethylbenzimidazole + H2O → phosphate + N1-(alpha-D-ribosyl)-5,6-dimethylbenzimidazole  (cytosol)
   Genes: ECP03022932_RS20705

Subsystem: Vitamin B12 metabolism